Pentose and glucuronate interconversions - Vibrio coralliilyticus OCN014
KEGG pathway vct00040
Organism: Vibrio coralliilyticus OCN014 (Prokaryotes > Bacteria > other Gammaproteobacteria > Vibrio)
Derived from the reference map by orthology, which does not show that the pathway is active here.
Only part of this genome's gene assignments is listed here.
Class: Metabolism > Carbohydrate metabolism

Reactions:
  UDP-glucose <=> UDP-glucuronate. UDP-glucose + H2O + 2 NAD+ <=> UDP-glucuronate + 2 NADH + 2 H+ (R00286, EC 1.1.1.22). Catalysed by UDPglucose 6-dehydrogenase: JV59_17255.
  2,5-Dioxopentanoate => 2-Oxoglutarate. 2,5-Dioxopentanoate + NADP+ + H2O <=> 2-Oxoglutarate + NADPH + H+ (R00264, EC 1.2.1.26). Catalysed by 2,5-dioxopentanoate dehydrogenase: JV59_15980.
